A KEGG organism pathway
Organism: Aureispira anguillae (Prokaryotes > Bacteria > Bacteroidota > Aureispira)
The steps and any description are KEGG's general ones. This genome's genes are matched to them by orthology.
Only part of this genome's gene assignments is listed here. (part 2 of 2)

Further reactions
  Fumarate + Acetoacetate <=> 4-Fumarylacetoacetate. Acetoacetate + Fumarate <=> 4-Fumarylacetoacetate + H2O (R01364, EC 3.7.1.2). Catalysed by fumarylacetoacetase: AsAng_0052270; fumarylacetoacetate (FAA) hydrolase: AsAng_0017570.
  Pyruvate <=> Phosphoenolpyruvate. ATP + Pyruvate <=> ADP + Phosphoenolpyruvate (R00200, EC 2.7.1.40). Catalysed by pyruvate kinase: AsAng_0054660.
  Pyruvate <=> Acetyl-CoA. Pyruvate + CoA + NAD+ <=> Acetyl-CoA + CO2 + NADH + H+ (R00209, EC 1.2.1.104). Catalysed by pyruvate dehydrogenase E1 component subunit alpha: AsAng_0028260; pyruvate dehydrogenase E1 component subunit beta: AsAng_0039730; dihydrolipoyl dehydrogenase: AsAng_0024720, AsAng_0057740; pyruvate dehydrogenase E2 component (dihydrolipoyllysine-residue acetyltransferase): AsAng_0056790.
  Succinate semialdehyde <=> Succinate. Succinate semialdehyde + NAD+ + H2O <=> Succinate + NADH + H+ (R00713, EC 1.2.1.16). Catalysed by succinate-semialdehyde dehydrogenase / glutarate-semialdehyde dehydrogenase: AsAng_0001280.
  Succinate semialdehyde <=> Succinate. Succinate semialdehyde + NADP+ + H2O <=> Succinate + NADPH + H+ (R00714, EC 1.2.1.16, 1.2.1.79). Catalysed by succinate-semialdehyde dehydrogenase / glutarate-semialdehyde dehydrogenase: AsAng_0001280.
  (S)-3-Hydroxybutanoyl-CoA <=> Acetoacetyl-CoA. (S)-3-Hydroxybutanoyl-CoA + NADP+ <=> Acetoacetyl-CoA + NADPH + H+ (R01976, EC 1.1.1.157). Catalysed by 3-hydroxybutyryl-CoA dehydrogenase: AsAng_0017990, AsAng_0025670.
  L-Glutamate <=> 2-Oxoglutarate. L-Glutamate + NAD+ + H2O <=> 2-Oxoglutarate + Ammonia + NADH + H+ (R00243, EC 1.4.1.3). Catalysed by glutamate dehydrogenase (NAD(P)+): AsAng_0025690.
  2-Oxoglutarate <=> Succinyl-CoA. 2-Oxoglutarate + CoA + NAD+ <=> Succinyl-CoA + CO2 + NADH + H+ (R08549, EC 1.2.1.105). Catalysed by 2-oxoglutarate dehydrogenase E1 component: AsAng_0047030; dihydrolipoyl dehydrogenase: AsAng_0024720, AsAng_0057740; 2-oxoglutarate dehydrogenase E2 component (dihydrolipoamide succinyltransferase): AsAng_0056850, AsAng_0057590.
  (S)-4-Amino-5-oxopentanoate <=> 5-Aminolevulinate. 5-Aminolevulinate <=> (S)-4-Amino-5-oxopentanoate (R02272, EC 5.4.3.8). Catalysed by glutamate-1-semialdehyde 2,1-aminomutase: AsAng_0013640.
  5-Aminolevulinate <=> Porphobilinogen. 2 5-Aminolevulinate <=> Porphobilinogen + 2 H2O (R00036, EC 4.2.1.24). Catalysed by porphobilinogen synthase: AsAng_0004230.
  Porphobilinogen <=> Hydroxymethylbilane. 4 Porphobilinogen + H2O <=> Hydroxymethylbilane + 4 Ammonia (R00084, EC 2.5.1.61). Catalysed by hydroxymethylbilane synthase: AsAng_0046410.
  Hydroxymethylbilane <=> Uroporphyrinogen III. Hydroxymethylbilane <=> Uroporphyrinogen III + H2O (R03165, EC 4.2.1.75). Catalysed by uroporphyrinogen-III synthase: AsAng_0045960.
  Uroporphyrinogen III <=> Precorrin 2. 2 S-Adenosyl-L-methionine + Uroporphyrinogen III <=> 2 S-Adenosyl-L-homocysteine + Precorrin 2 (R03194, EC 2.1.1.107). Catalysed by uroporphyrin-III C-methyltransferase: AsAng_0045600.
  3-Phospho-D-glycerate <=> 3-Phosphonooxypyruvate. 3-Phospho-D-glycerate + NAD+ <=> 3-Phosphonooxypyruvate + NADH + H+ (R01513, EC 1.1.1.95). Catalysed by D-3-phosphoglycerate dehydrogenase / 2-oxoglutarate reductase: AsAng_0047210, AsAng_0062140.
  D-Ribose 5-phosphate <=> 5-Phospho-alpha-D-ribose 1-diphosphate. ATP + D-Ribose 5-phosphate <=> AMP + 5-Phospho-alpha-D-ribose 1-diphosphate (R01049, EC 2.7.6.1). Catalysed by ribose-phosphate pyrophosphokinase: AsAng_0053670, AsAng_0057990.
  L-Serine <=> 5,10-Methylenetetrahydromethanopterin. L-Serine + 5,6,7,8-Tetrahydromethanopterin <=> 5,10-Methylenetetrahydromethanopterin + Glycine + H2O (R09099, EC 2.1.2.1). Catalysed by glycine hydroxymethyltransferase: AsAng_0013280.
  2-Phospho-D-glycerate <=> 3-Phospho-D-glycerate (R01518, EC 5.4.2.12). Catalysed by 2,3-bisphosphoglycerate-independent phosphoglycerate mutase: AsAng_0032200.
  alpha-D-Glucose 6-phosphate <=> beta-D-Fructose 6-phosphate (R02740, EC 5.3.1.9). Catalysed by glucose/mannose-6-phosphate isomerase: AsAng_0007560.
  Homogentisate <=> 4-Maleylacetoacetate. Homogentisate + Oxygen <=> 4-Maleylacetoacetate (R02519, EC 1.13.11.5). Catalysed by homogentisate 1,2-dioxygenase: AsAng_0029180.
  4-Hydroxybenzoate <=> Phenol. 4-Hydroxybenzoate <=> Phenol + CO2 (R01238, EC 4.1.1.61). Catalysed by flavin prenyltransferase: AsAng_0035720.
  L-Aspartate 4-semialdehyde <=> (2S,4S)-4-Hydroxy-2,3,4,5-tetrahydrodipicolinate. L-Aspartate 4-semialdehyde + Pyruvate <=> (2S,4S)-4-Hydroxy-2,3,4,5-tetrahydrodipicolinate + H2O (R10147, EC 4.3.3.7). Catalysed by 4-hydroxy-tetrahydrodipicolinate synthase: AsAng_0001040, AsAng_0010230.
  L-2,4-Diaminobutanoate <=> 1,3-Diaminopropane. L-2,4-Diaminobutanoate <=> 1,3-Diaminopropane + CO2 (R07650, EC 4.1.1.86). Catalysed by L-2,4-diaminobutyrate decarboxylase: AsAng_0019360.
  3-Hydroxypimeloyl-CoA <=> 3-Oxopimeloyl-CoA. 3-Hydroxypimeloyl-CoA + NAD+ <=> 3-Oxopimeloyl-CoA + NADH + H+ (R05305, EC 1.1.1.35). Catalysed by 3-hydroxyacyl-CoA dehydrogenase / enoyl-CoA hydratase / 3-hydroxybutyryl-CoA epimerase: AsAng_0025250; 3-hydroxyacyl-CoA dehydrogenase: AsAng_0007000.
  3-Oxopimeloyl-CoA <=> Glutaryl-CoA. 3-Oxopimeloyl-CoA + CoA <=> Glutaryl-CoA + Acetyl-CoA (R05586, EC 2.3.1.16). Catalysed by acetyl-CoA acyltransferase: AsAng_0007020.
  Xanthine <=> Urate. Xanthine + NAD+ + H2O <=> Urate + NADH + H+ (R02103, EC 1.17.1.4). Catalysed by xanthine dehydrogenase large subunit: AsAng_0025400.
  5-Hydroxyisourate <=> 5-Hydroxy-2-oxo-4-ureido-2,5-dihydro-1H-imidazole-5-carboxylate. 5-Hydroxyisourate + H2O <=> 5-Hydroxy-2-oxo-4-ureido-2,5-dihydro-1H-imidazole-5-carboxylate (R06601, EC 3.5.2.17). Catalysed by 5-hydroxyisourate hydrolase: AsAng_0020190.
  (S)-Allantoin <=> Allantoate. (S)-Allantoin + H2O <=> Allantoate (R02425, EC 3.5.2.5). Catalysed by allantoinase: AsAng_0025370.
  Allantoate <=> (S)-Ureidoglycolate + Urea. Allantoate + H2O <=> (S)-Ureidoglycolate + Urea (R02422, EC 3.5.3.4). Catalysed by allantoicase: AsAng_0020210.
  Ammonia <=> L-Glutamine. ATP + L-Glutamate + Ammonia <=> ADP + Orthophosphate + L-Glutamine (R00253, EC 6.3.1.2). Catalysed by glutamine synthetase: AsAng_0021200.
  Allantoate <=> (S)-Ureidoglycine. Allantoate + H2O <=> (S)-Ureidoglycine + Ammonia + CO2 (R02423, EC 3.5.3.9). Catalysed by allantoate deiminase: AsAng_0004110.
  Acrylic acid <=> Acrylamide. Acrylic acid + Ammonia <=> Acrylamide + H2O (R05551, EC 3.5.1.4). Catalysed by amidase: AsAng_0059790.
  3'-Phosphoadenylyl sulfate <=> Adenylyl sulfate. 3'-Phosphoadenylyl sulfate + H2O <=> Adenylyl sulfate + Orthophosphate (R00508, EC 3.1.3.7). Catalysed by 3'(2'), 5'-bisphosphate nucleotidase: AsAng_0043030.
  Hydrogen sulfide <=> Polysulfide. n Hydrogen sulfide + n Quinone <=> Polysulfide + n Hydroquinone (R10152, EC 1.8.5.4). Catalysed by sulfide:quinone oxidoreductase: AsAng_0063360.
  Thiosulfate <=> Sulfite. Thiosulfate + Cyanide ion <=> Sulfite + Thiocyanate (R01931, EC 2.8.1.1). Catalysed by thiosulfate/3-mercaptopyruvate sulfurtransferase: AsAng_0026970.
  UDP-glucose <=> UDP-glucuronate. UDP-glucose + H2O + 2 NAD+ <=> UDP-glucuronate + 2 NADH + 2 H+ (R00286, EC 1.1.1.22). Catalysed by UDPglucose 6-dehydrogenase: AsAng_0026290.
  D-Fructose 1-phosphate <=> Glycerone phosphate. D-Fructose 1-phosphate <=> Glycerone phosphate + D-Glyceraldehyde (R02568, EC 4.1.2.13). Catalysed by fructose-bisphosphate aldolase, class I: AsAng_0028420.
  beta-D-Glucose <=> beta-D-Glucose 6-phosphate. ATP + beta-D-Glucose <=> ADP + beta-D-Glucose 6-phosphate (R01600, EC 2.7.1.2). Catalysed by glucokinase: AsAng_0024140.
  alpha-D-Glucose <=> alpha-D-Glucose 6-phosphate. ATP + alpha-D-Glucose <=> ADP + alpha-D-Glucose 6-phosphate (R01786, EC 2.7.1.2). Catalysed by glucokinase: AsAng_0024140.
  Pyridoxamine <=> Pyridoxal. Pyridoxamine + H2O + Oxygen <=> Pyridoxal + Ammonia + Hydrogen peroxide (R01710, EC 1.4.3.5). Catalysed by pyridoxamine 5'-phosphate oxidase: AsAng_0042080.
  Pyridoxine <=> Pyridoxal. Pyridoxine + Oxygen <=> Pyridoxal + Hydrogen peroxide (R01711, EC 1.4.3.5). Catalysed by pyridoxamine 5'-phosphate oxidase: AsAng_0042080.
  L-Homoserine <=> O-Phospho-L-homoserine. ATP + L-Homoserine <=> ADP + O-Phospho-L-homoserine (R01771, EC 2.7.1.39). Catalysed by homoserine kinase: AsAng_0018740.
  O-Phospho-L-homoserine <=> L-Threonine. O-Phospho-L-homoserine + H2O <=> L-Threonine + Orthophosphate (R01466, EC 4.2.3.1). Catalysed by threonine synthase: AsAng_0018750.
  L-Threonine <=> Glycine. L-Threonine <=> Glycine + Acetaldehyde (R00751, EC 4.1.2.48). Catalysed by threonine aldolase: AsAng_0018140.
  L-Homoserine <=> L-Aspartate 4-semialdehyde. L-Homoserine + NAD+ <=> L-Aspartate 4-semialdehyde + NADH + H+ (R01773, EC 1.1.1.3). Catalysed by bifunctional aspartokinase / homoserine dehydrogenase 1: AsAng_0018730.
  L-Homoserine <=> L-Aspartate 4-semialdehyde. L-Homoserine + NADP+ <=> L-Aspartate 4-semialdehyde + NADPH + H+ (R01775, EC 1.1.1.3). Catalysed by bifunctional aspartokinase / homoserine dehydrogenase 1: AsAng_0018730.
  L-Homoserine <=> O-Succinyl-L-homoserine. Succinyl-CoA + L-Homoserine <=> CoA + O-Succinyl-L-homoserine (R01777, EC 2.3.1.46). Catalysed by homoserine O-acetyltransferase/O-succinyltransferase: AsAng_0040600.
  (4R,7R)-4-Isopropenyl-7-methyl-2-oxo-oxepanone <=> (3R)-6-Hydroxy-3-isopropenyl-heptanoate. (4R,7R)-4-Isopropenyl-7-methyl-2-oxo-oxepanone + H2O <=> (3R)-6-Hydroxy-3-isopropenyl-heptanoate (R06390, EC 3.1.1.83). Catalysed by epsilon-lactone hydrolase: AsAng_0020080.
  epsilon-Caprolactone <=> 6-Hydroxyhexanoic acid. epsilon-Caprolactone + H2O <=> 6-Hydroxyhexanoic acid (R03751, EC 3.1.1.83). Catalysed by epsilon-lactone hydrolase: AsAng_0020080.
  LL-2,6-Diaminoheptanedioate <=> meso-2,6-Diaminoheptanedioate (R02735, EC 5.1.1.7). Catalysed by diaminopimelate epimerase: AsAng_0031780.
  D-Allose 6-phosphate <=> D-Allulose 6-phosphate (R09030, EC 5.3.1.6). Catalysed by ribose 5-phosphate isomerase B: AsAng_0058870.
  3-Hydroxy-3-(4-methylpent-3-en-1-yl)glutaryl-CoA <=> 7-Methyl-3-oxo-6-octenoyl-CoA. 3-Hydroxy-3-(4-methylpent-3-en-1-yl)glutaryl-CoA <=> 7-Methyl-3-oxo-6-octenoyl-CoA + Acetate (R08090, EC 4.1.3.4). Catalysed by hydroxymethylglutaryl-CoA lyase: AsAng_0025750.
  7-Methyl-3-oxo-6-octenoyl-CoA <=> 5-Methylhex-4-enoyl-CoA + Acetyl-CoA. 7-Methyl-3-oxo-6-octenoyl-CoA + CoA <=> 5-Methylhex-4-enoyl-CoA + Acetyl-CoA (R08091, EC 2.3.1.16). Catalysed by acetyl-CoA acyltransferase: AsAng_0007020.
  (2E)-5-Methylhexa-2,4-dienoyl-CoA <=> 3-Hydroxy-5-methylhex-4-enoyl-CoA. (2E)-5-Methylhexa-2,4-dienoyl-CoA + H2O <=> 3-Hydroxy-5-methylhex-4-enoyl-CoA (R08093, EC 4.2.1.17). Catalysed by 3-hydroxyacyl-CoA dehydrogenase / enoyl-CoA hydratase / 3-hydroxybutyryl-CoA epimerase: AsAng_0025250.
  3-Hydroxy-5-methylhex-4-enoyl-CoA <=> 5-Methyl-3-oxo-4-hexenoyl-CoA. 3-Hydroxy-5-methylhex-4-enoyl-CoA + NAD+ <=> 5-Methyl-3-oxo-4-hexenoyl-CoA + NADH + H+ (R08094, EC 1.1.1.35). Catalysed by 3-hydroxyacyl-CoA dehydrogenase / enoyl-CoA hydratase / 3-hydroxybutyryl-CoA epimerase: AsAng_0025250.
  5-Methyl-3-oxo-4-hexenoyl-CoA <=> 3-Methylcrotonyl-CoA. 5-Methyl-3-oxo-4-hexenoyl-CoA + CoA <=> 3-Methylcrotonyl-CoA + Acetyl-CoA (R08095, EC 2.3.1.16). Catalysed by acetyl-CoA acyltransferase: AsAng_0007020.
  O-Phospho-L-serine <=> 3-Phosphonooxypyruvate. O-Phospho-L-serine + 2-Oxoglutarate <=> 3-Phosphonooxypyruvate + L-Glutamate (R04173, EC 2.6.1.52). Catalysed by phosphoserine aminotransferase: AsAng_0049030.
  2,3,4,5-Tetrahydrodipicolinate <=> (2S,4S)-4-Hydroxy-2,3,4,5-tetrahydrodipicolinate. 2,3,4,5-Tetrahydrodipicolinate + NAD+ + H2O <=> (2S,4S)-4-Hydroxy-2,3,4,5-tetrahydrodipicolinate + NADH + H+ (R04198, EC 1.17.1.8). Catalysed by 4-hydroxy-tetrahydrodipicolinate reductase: AsAng_0003990.
  2,3,4,5-Tetrahydrodipicolinate <=> (2S,4S)-4-Hydroxy-2,3,4,5-tetrahydrodipicolinate. 2,3,4,5-Tetrahydrodipicolinate + NADP+ + H2O <=> (2S,4S)-4-Hydroxy-2,3,4,5-tetrahydrodipicolinate + NADPH + H+ (R04199, EC 1.17.1.8). Catalysed by 4-hydroxy-tetrahydrodipicolinate reductase: AsAng_0003990.
  2,3,4,5-Tetrahydrodipicolinate <=> N-Succinyl-2-L-amino-6-oxoheptanedioate. Succinyl-CoA + 2,3,4,5-Tetrahydrodipicolinate + H2O <=> CoA + N-Succinyl-2-L-amino-6-oxoheptanedioate (R04365, EC 2.3.1.117). Catalysed by 2,3,4,5-tetrahydropyridine-2,6-dicarboxylate N-succinyltransferase: AsAng_0048260.
  N-Succinyl-LL-2,6-diaminoheptanedioate <=> N-Succinyl-2-L-amino-6-oxoheptanedioate. N-Succinyl-LL-2,6-diaminoheptanedioate + 2-Oxoglutarate <=> N-Succinyl-2-L-amino-6-oxoheptanedioate + L-Glutamate (R04475, EC 2.6.1.17). Catalysed by acetylornithine/N-succinyldiaminopimelate aminotransferase: AsAng_0046810.
  Parathion <=> Paraoxon. Parathion + [Reduced NADPH---hemoprotein reductase] + Oxygen <=> Paraoxon + [Oxidized NADPH---hemoprotein reductase] + Sulfur + H2O (R05259, EC 1.14.14.1). Catalysed by cytochrome P450 / NADPH-cytochrome P450 reductase: AsAng_0000990, AsAng_0020290, AsAng_0053760.
  1,2-Dichloroethane <=> 2-Chloroethanol. 1,2-Dichloroethane + H2O <=> 2-Chloroethanol + Hydrochloric acid (R05284, EC 3.8.1.5). Catalysed by haloalkane dehalogenase: AsAng_0009730.
  Chloroacetaldehyde <=> Chloroacetic acid. Chloroacetaldehyde + NAD+ + H2O <=> Chloroacetic acid + NADH + H+ (R05286, EC 1.2.1.3). Catalysed by aldehyde dehydrogenase (NAD+): AsAng_0007790, AsAng_0024260.
  trans-1,3-Dichloropropene <=> trans-3-Chloro-2-propene-1-ol. trans-1,3-Dichloropropene + H2O <=> trans-3-Chloro-2-propene-1-ol + Hydrochloric acid (R05367, EC 3.8.1.5). Catalysed by haloalkane dehalogenase: AsAng_0009730.
  trans-3-Chloroallyl aldehyde <=> trans-3-Chloroacrylic acid. trans-3-Chloroallyl aldehyde + H2O <=> trans-3-Chloroacrylic acid + 2 H+ (R05237, EC 1.2.1.3). Catalysed by aldehyde dehydrogenase (NAD+): AsAng_0007790, AsAng_0024260.
  cis-1,3-Dichloropropene <=> cis-3-Chloro-2-propene-1-ol. cis-1,3-Dichloropropene + H2O <=> cis-3-Chloro-2-propene-1-ol + Hydrochloric acid (R05368, EC 3.8.1.5). Catalysed by haloalkane dehalogenase: AsAng_0009730.
  cis-3-Chloroallyl aldehyde <=> cis-3-Chloroacrylic acid. cis-3-Chloroallyl aldehyde + H2O <=> cis-3-Chloroacrylic acid + 2 H+ (R05238, EC 1.2.1.3). Catalysed by aldehyde dehydrogenase (NAD+): AsAng_0007790, AsAng_0024260.
  1,3,4,6-Tetrachloro-1,4-cyclohexadiene <=> 2,4,5-Trichloro-2,5-cyclohexadiene-1-ol. 1,3,4,6-Tetrachloro-1,4-cyclohexadiene + H2O <=> 2,4,5-Trichloro-2,5-cyclohexadiene-1-ol + Hydrochloric acid (R05369, EC 3.8.1.5). Catalysed by haloalkane dehalogenase: AsAng_0009730.
  2,4,5-Trichloro-2,5-cyclohexadiene-1-ol <=> 2,5-Dichloro-2,5-cyclohexadiene-1,4-diol. 2,4,5-Trichloro-2,5-cyclohexadiene-1-ol + H2O <=> 2,5-Dichloro-2,5-cyclohexadiene-1,4-diol + Hydrochloric acid (R05370, EC 3.8.1.5). Catalysed by haloalkane dehalogenase: AsAng_0009730.
  Benzoylacetyl-CoA <=> Benzoyl-CoA. Benzoylacetyl-CoA + CoA <=> Benzoyl-CoA + Acetyl-CoA (R05506, EC 2.3.1.16). Catalysed by acetyl-CoA acyltransferase: AsAng_0007020.
  (4S,7R)-4-Isopropenyl-7-methyl-2-oxo-oxepanone <=> (3S)-6-Hydroxy-3-isopropenyl-heptanoate. (4S,7R)-4-Isopropenyl-7-methyl-2-oxo-oxepanone + H2O <=> (3S)-6-Hydroxy-3-isopropenyl-heptanoate (R06392, EC 3.1.1.83). Catalysed by epsilon-lactone hydrolase: AsAng_0020080.
  2-Phenylacetamide <=> Phenylacetic acid. 2-Phenylacetamide + H2O <=> Phenylacetic acid + Ammonia (R02540, EC 3.5.1.4). Catalysed by amidase: AsAng_0059790.
  beta-1,2,3,4,5,6-Hexachlorocyclohexane <=> beta-2,3,4,5,6-Pentachlorocyclohexanol. beta-1,2,3,4,5,6-Hexachlorocyclohexane + H2O <=> beta-2,3,4,5,6-Pentachlorocyclohexanol + Hydrochloric acid (R07669, EC 3.8.1.5). Catalysed by haloalkane dehalogenase: AsAng_0009730.
  beta-2,3,4,5,6-Pentachlorocyclohexanol <=> beta-2,3,5,6-Tetrachloro-1,4-cyclohexanediol. beta-2,3,4,5,6-Pentachlorocyclohexanol + H2O <=> beta-2,3,5,6-Tetrachloro-1,4-cyclohexanediol + Hydrochloric acid (R07670, EC 3.8.1.5). Catalysed by haloalkane dehalogenase: AsAng_0009730.
  Benzamide <=> Benzoate. Benzamide + H2O <=> Benzoate + Ammonia (R05590, EC 3.5.1.4). Catalysed by amidase: AsAng_0059790.
  (R)-Lactate <=> Methylglyoxal. (R)-Lactate <=> Methylglyoxal + H2O (R09796, EC 4.2.1.130). Catalysed by D-lactate dehydratase / protein deglycase: AsAng_0022640.
  3,24-Dioxocholest-4-en-26-oyl-CoA <=> 3-Oxochol-4-en-24-oyl-CoA. 3,24-Dioxocholest-4-en-26-oyl-CoA + CoA <=> 3-Oxochol-4-en-24-oyl-CoA + Propanoyl-CoA (R13467, EC 2.3.1.16). Catalysed by acetyl-CoA acyltransferase: AsAng_0007020.
  3,22-Dioxochol-4-en-24-oyl-CoA <=> 3-Oxopregnene-20-carboxyl-CoA. 3,22-Dioxochol-4-en-24-oyl-CoA + CoA <=> 3-Oxopregnene-20-carboxyl-CoA + Acetyl-CoA (R13471, EC 2.3.1.16). Catalysed by acetyl-CoA acyltransferase: AsAng_0007020.
  3-[(3aS,4S,5R,7aS)-5-Hydroxy-7a-methyl-1-oxooctahydro-1H-inden-4-yl]-3-oxopropanoyl-CoA <=> (3aS,4S,5R,7aS)-5-Hydroxy-7a-methyl-1-oxooctahydro-1H-indene-4-carboxyl-CoA + Acetyl-CoA. 3-[(3aS,4S,5R,7aS)-5-Hydroxy-7a-methyl-1-oxooctahydro-1H-inden-4-yl]-3-oxopropanoyl-CoA + CoA <=> (3aS,4S,5R,7aS)-5-Hydroxy-7a-methyl-1-oxooctahydro-1H-indene-4-carboxyl-CoA + Acetyl-CoA (R13479, EC 2.3.1.16). Catalysed by acetyl-CoA acyltransferase: AsAng_0007020.
  9-Carboxy-6-methyl-3,7-dioxononanoyl-CoA <=> 7-Carboxy-4-methyl-5-oxoheptanoyl-CoA. 9-Carboxy-6-methyl-3,7-dioxononanoyl-CoA + CoA <=> 7-Carboxy-4-methyl-5-oxoheptanoyl-CoA + Acetyl-CoA (R13483, EC 2.3.1.16). Catalysed by acetyl-CoA acyltransferase: AsAng_0007020.

Other genes on the map
  AsAng_0005770: 2Fe-2S iron-sulfur cluster-binding protein [K04755]

This pathway is Microbial metabolism in diverse environments - Aureispira anguillae.
KEGG pathway aup01120

Modules complete in this genome
  Pentose phosphate pathway, non-oxidative phase, fructose-6P => ribose-5P (M00007)

Related pathways
  Glycolysis / Gluconeogenesis; Citrate cycle (TCA cycle); Pentose phosphate pathway; Fructose and mannose metabolism; Ascorbate and aldarate metabolism; Purine metabolism; Glycine, serine and threonine metabolism; Lysine biosynthesis; Lysine degradation; Tyrosine metabolism; Phenylalanine metabolism; Chlorocyclohexane and chlorobenzene degradation; Benzoate degradation; Inositol phosphate metabolism; Pyruvate metabolism; Chloroalkane and chloroalkene degradation; Aminobenzoate degradation; Glyoxylate and dicarboxylate metabolism; Styrene degradation; Methane metabolism; Carbon fixation by Calvin cycle; Other carbon fixation pathways; Vitamin B6 metabolism; Nicotinate and nicotinamide metabolism; Limonene degradation; Pinene, camphor and geraniol degradation; Nitrogen metabolism; Sulfur metabolism; Caprolactam degradation
